Streptomycin biosynthesis in Roseburia sp. CAG:197 (metagenomic species pangenome msp_0169)
Subsystem of Gut microbiome atlas model msp_0169, a genome-scale metabolic model of Roseburia sp. CAG:197 (metagenomic species pangenome msp_0169). It holds 6 reactions.
The model file names no subsystems; reactions are grouped by the subsystem or pathway that their identifiers have in BiGG, VMH, KEGG or MetaCyc, so a group may be only a fragment of its pathway.

reaction | equation | compartment | EC | gene rule | PMID
rxn00216: ATP:D-glucose 6-phosphotransferase | ATP + D-Glucose → ADP + D-glucose-6-phosphate | cytosol | 2.7.1.1, 2.7.1.2 | - | -
rxn00883: 1D-myo-Inositol 3-phosphate phosphahydrolase | H2O + Inositol 3-phosphate → Phosphate + H+ + L-Inositol | cytosol | 3.1.3.25 | - | -
rxn01675: dTTP:alpha-D-glucose-1-phosphate thymidylyltransferase | Glucose-1-phosphate + TTP ⇌ PPi + dTDPglucose | cytosol | 2.7.7.24, 2.7.7.33 | - | -
rxn01997: dTDPglucose 4,6-hydro-lyase | dTDPglucose → H2O + dTDP-4-oxo-6-deoxy-D-glucose | cytosol | 4.2.1.46 | - | -
rxn02000: dTDP-4-dehydro-6-deoxy-D-glucose 3,5-epimerase | dTDP-4-oxo-6-deoxy-D-glucose ⇌ dTDP-4-oxo-L-rhamnose | cytosol | 5.1.3.13 | - | -
rxn02003: dTDP-6-deoxy-L-mannose:NADP+ 4-oxidoreductase | NADPH + H+ + dTDP-4-oxo-L-rhamnose → NADP + dTDP-rhamnose | cytosol | 1.1.1.133 | - | -